One subsystem of AGORA2 Escherichia coli PA9, a genome-scale metabolic model of Escherichia coli PA9, version 2.01: 14 reactions and 14 genes.

1. arabinose-5-phosphate isomerase, EC 5.3.1.13
   D-ribulose 5-phosphate(2-) ⇌ D-Arabinose 5-phosphate  (cytosol)
   Genes: ECPA9_RS05890
   MetaNetX MNXR300

2. altronate hydrolase, EC 4.2.1.7
   D-Altronate → 2-Dehydro-3-deoxy-D-gluconate + H2O  (cytosol)
   Genes: ECPA9_RS06390
   MetaNetX MNXR686

3. 2-dehydro-3-deoxygluconokinase, EC 2.7.1.178, 2.7.1.45
   2-Dehydro-3-deoxy-D-gluconate + ATP → 2-Dehydro-3-deoxy-D-gluconate 6-phosphate + ADP + H+  (cytosol)
   Genes: ECPA9_RS04290

4. L-arabinose isomerase, EC 5.3.1.4
   L-arabinose ⇌ L-Ribulose  (cytosol)
   Genes: ECPA9_RS24155
   MetaNetX MNXR5440

5. glucuronate isomerase (D-glucuronate), EC 5.3.1.12
   D-glucuronate ⇌ D-Fructuronate  (cytosol)
   Genes: ECPA9_RS06385
   MetaNetX MNXR2849

6. Mannonate oxidoreductase, EC 1.1.1.57
   D-Mannonate + NAD+ ⇌ D-Fructuronate + H+ + NADH  (cytosol)
   Genes: ECPA9_RS24865 or ECPA9_RS15150
   MetaNetX MNXR3421

7. glucuronate isomerase (D-galacturonate), EC 5.3.1.12
   D-Galacturonate ⇌ D-Tagaturonate  (cytosol)
   Genes: ECPA9_RS06385
   MetaNetX MNXR84894

8. tagaturonate reductase, EC 1.1.1.58
   D-Altronate + NAD+ ⇌ H+ + NADH + D-Tagaturonate  (cytosol)
   Genes: ECPA9_RS15265
   MetaNetX MNXR4977

9. 3-keto-L-gulonate 6-phosphate decarboxylase, EC 4.1.1.85
   3-keto-L-gulonate-6-phosphate + H+ → CO2 + L-Xylulose 5-phosphate  (cytosol)
   Genes: ECPA9_RS00675
   MetaNetX MNXR3177

10. L-ribulose-5-phosphate 3-epimerase, EC 5.1.3.22, 5.-.-.-
   L-Ribulose 5-phosphate ⇌ L-Xylulose 5-phosphate  (cytosol)
   Genes: 1005493.3.4273_38.peg
   MetaNetX MNXR5347

11. D-mannonate hydrolyase, EC 4.2.1.8
   D-Mannonate → 2-Dehydro-3-deoxy-D-gluconate + H2O  (cytosol)
   Genes: ECPA9_RS24870
   MetaNetX MNXR3617

12. L-ribulose-phosphate 4-epimerase, EC 5.1.3.4
   L-Ribulose 5-phosphate ⇌ D-xylulose 5-phosphate(2-)  (cytosol)
   Genes: ECPA9_RS24160
   MetaNetX MNXR4588

13. Rhamnulokinase, EC 2.7.1.5
   ATP + L-xylulose ⇌ ADP + H+ + L-Xylulose 1-phosphate  (cytosol)
   Genes: ECPA9_RS02195
   MetaNetX MNXR73818

14. xylose isomerase, EC 5.3.1.5
   aldehydo-D-xylose ⇌ D-xylulose  (cytosol)
   Genes: ECPA9_RS04060
   MetaNetX MNXR93714

Subsystem: Pentose and glucuronate interconversions